De Novo Triacylglycerol Biosynthesis TG(20:0/17:0/a-13:0) (SMP0105464, PW106505)

Organism: Rattus norvegicus
Category: Metabolic

Summary
A triglyceride (TG, triacylglycerol, TAG, or triacylglyceride) is an ester derived from glycerol and three fatty acids. Triglycerides are the main constituents of body fat in humans and other animals, as well as vegetable fat. They are also present in the blood to enable the bidirectional transference of adipose fat and blood glucose from the liver, and are a major component of human skin oils (Wikipedia). De novo biosynthesis of triglycerides is also known as the phosphatidic acid pathway, and it is mainly associated with the liver and adipose tissue. All membrane-localized enzymes are coloured dark green in the image. First, dihydroxyacetone phosphate (or glycerone phosphate) from glycolysis is used by the cytosolic enzyme glycerol-3-phosphate dehydrogenase [NAD(+)] to synthesize sn-glycerol 3-phosphate. Second, the mitochondrial outer membrane enzyme glycerol-3-phosphate acyltransferase esterifies an acyl-group to the sn-1 position of sn-glycerol 3-phosphate to form 1-acyl-sn-glycerol 3-phosphate (lysophosphatidic acid or LPA). The next three steps are localized to the endoplasmic reticulum membrane. The enzyme 1-acyl-sn-glycerol-3-phosphate acyltransferase converts LPA into phosphatidic acid (1,2-diacyl-sn-glycerol 3-phosphate) by esterifying an acyl-group to the sn-2 position of the glycerol backbone. Next, magnesium-dependent phosphatidate phosphatase catalyzes the conversion of phosphatidic acid into diacylglycerol. Last, the enzyme diacylglycerol O-acyltransferase synthesizes triacylglycerol from diacylglycerol and a fatty acyl-CoA.

Reactions
1. NADH + Dihydroxyacetone phosphate + Hydrogen Ion => NAD + Glycerol 3-phosphate; catalyst: Glycerol-3-phosphate dehydrogenase [NAD(+)], cytoplasmic (Gpd1l)
2. Eicosanoyl-CoA + Glycerol 3-phosphate => Coenzyme A + LPA(20:0/0:0); catalyst: Glycerol-3-phosphate acyltransferase 2, mitochondrial (Gpat2)
3. Transport: LPA(20:0/0:0) [Mitochondrial Outer Membrane] => LPA(20:0/0:0) [Endoplasmic Reticulum Membrane]
4. LPA(20:0/0:0) + Heptadecanoyl-CoA => Coenzyme A + PA(20:0/17:0); catalyst: 1-acylglycerol-3-phosphate O-acyltransferase 1
5. PA(20:0/17:0) + Water => DG(20:0/17:0/0:0) + Phosphate; catalyst: Lipin 2
6. DG(20:0/17:0/0:0) + Anteisotridecanoyl-CoA => Coenzyme A + TG(20:0/17:0/a-13:0); catalyst: Diacylglycerol O-acyltransferase (Dgat1)

Linked pathways
Glycolysis via Dihydroxyacetone phosphate

Proteins
Glycerol-3-phosphate dehydrogenase [NAD(+)] (Gpd1l, D3ZAP9); Glycerol-3-phosphate acyltransferase 2, mitochondrial (Gpat2, D3ZI76); 1-acylglycerol-3-phosphate O-acyltransferase 1; Lipin 2; Diacylglycerol O-acyltransferase 1 (Dgat1, Q9ERM3)

Metabolites
Anteisotridecanoyl-CoA; Coenzyme A; DG(20:0/17:0/0:0); Dihydroxyacetone phosphate; Eicosanoyl-CoA; Glycerol 3-phosphate; Heptadecanoyl-CoA; Hydrogen Ion; LPA(20:0/0:0); NAD; NADH; PA(20:0/17:0); Phosphate; TG(20:0/17:0/a-13:0); Water